Path2Models BMID000000140330: Butanoate metabolism
Organism: Nostoc sp. (strain PCC 7120 / UTEX 2576)
8 reactions and 14 genes.
The model assigns no subsystems; reactions are grouped by the KEGG pathway of their KEGG reaction, so a group may be only a fragment of its pathway. Arrows are two-way because the pipeline did not curate directions.

- 2 H(+) + NADH(2-) + succinate(2-) <-> 4-oxobutanoate + H2O + NAD(+) in the intracellular. Succinate-semialdehyde:NAD+ oxidoreductase (EC 1.2.1.16, 1.2.1.24), encoded by all3556.
- 2 H(+) + succinate(2-) + NADPH <-> 4-oxobutanoate + H2O + NADP(+) in the intracellular. Succinate-semialdehyde:NADP+ oxidoreductase (EC 1.2.1.16, 1.2.1.79), encoded by all3556.
- 4-oxobutanoate + L-glutamate <-> 4-aminobutanoate + 2-oxoglutarate in the intracellular. 4-aminobutanoate:2-oxoglutarate aminotransferase (EC 2.6.1.19), encoded by alr2398.
- 4-oxobutanoate + L-alanine zwitterion <-> 4-aminobutanoate + pyruvate in the intracellular. 4-aminobutyrate transaminase (pyruvate dependent) (EC 2.6.1.-, 2.6.1.96), encoded by alr2398.
- H(+) + 2 pyruvate <-> CO(2) + 2-acetyllactate in the intracellular. pyruvate:pyruvate acetaldehydetransferase (decarboxylating) (EC 2.2.1.6, 4.1.3.18), encoded by all3555 or all4613 or alr4627.
- H(+) + CO(2) + reduced ferredoxin + acetyl-CoA(4-) <-> CoA + oxidized ferredoxin + pyruvate in the intracellular. pyruvate:ferredoxin 2-oxidoreductase (CoA-acetylating) (EC 1.2.7.-, 1.2.7.1), encoded by all0122 or alr2708 or alr3606 or alr3937 or alr4745 or alr1911 or alr2803.
- CoA + pyruvate <-> acetyl-CoA(4-) + formate in the intracellular. Acetyl-CoA:formate C-acetyltransferase (EC 1.97.1.4, 2.3.1.54), encoded by all0122 or alr2708 or alr3606 or alr3937 or alr4745.
- succinate(2-) + Ubiquinone <-> Ubiquinol + fumarate(2-) in the intracellular. Succinate:ubiquinone oxidoreductase (EC 1.3.5.1), encoded by all0945 or all2970.